Valine, leucine and isoleucine degradation in Erwinia amylovora (strain ATCC 49946 / CCPPB 0273 / Ea273 / 27-3)
Subsystem of Path2Models BMID000000140646, a genome-scale metabolic model of Erwinia amylovora (strain ATCC 49946 / CCPPB 0273 / Ea273 / 27-3). It holds 20 reactions and 19 genes.
The model assigns no subsystems; reactions are grouped by the KEGG pathway of their KEGG reaction, so a group may be only a fragment of its pathway. Arrows are two-way because the pipeline did not curate directions.

reaction | equation | compartment | EC | gene rule | PMID
Acetyl-CoA:acetyl-CoA C-acetyltransferase | CoA + acetoacetyl-CoA(4-) ⇌ 2 acetyl-CoA(4-) | intracellular | 2.3.1.16, 2.3.1.9 | EAM_0757 | -
acetyl-CoA:propanoyl-CoA 2-C-acetyltransferase | CoA + 2-methylacetoacetyl-CoA(4-) ⇌ acetyl-CoA(4-) + propionyl-CoA(4-) | intracellular | 2.3.1.16, 2.3.1.9 | EAM_0212 or EAM_2347 | -
(S)-Methylmalonate semialdehyde:NAD+ oxidoreductase (CoA-propanoylating) | CoA + NAD(+) + (S)-methylmalonate semialdehyde ⇌ NADH(2-) + CO(2) + propionyl-CoA(4-) | intracellular | 1.2.1.27 | EAM_3309 | -
R07603 | 2 H(+) + (S)-3-methyl-2-oxovalerate + Thiamine diphosphate ⇌ CO(2) + 2-Methyl-1-hydroxybutyl-TPP | intracellular | 1.2.4.4 | EAM_0749 | -
R07604 | H(+) + [Dihydrolipoyllysine-residue (2-methylpropanoyl)transferase] S-(2-methylbutanoyl)dihydrolipoyllysine + Thiamine diphosphate ⇌ 2-Methyl-1-hydroxybutyl-TPP + Enzyme N6-(lipoyl)lysine | intracellular | 1.2.4.4 | EAM_0749 | -
enzyme N6-(dihydrolipoyl)lysine:NAD+ oxidoreductase | H(+) + NADH(2-) + Enzyme N6-(lipoyl)lysine ⇌ dihydrolipoylprotein + NAD(+) | intracellular | 1.8.1.4 | EAM_0749 or EAM_1172 or EAM_1173 or EAM_0747 or EAM_0748 | -
(S)-2-methylbutanoyl-CoA:enzyme N6-(dihydrolipoyl)lysine S-(2-methylbutanoyl)transferase | dihydrolipoylprotein + 2-methylbutanoyl-CoA ⇌ CoA + [Dihydrolipoyllysine-residue (2-methylpropanoyl)transferase] S-(2-methylbutanoyl)dihydrolipoyllysine | intracellular | 2.3.1.168 | EAM_0749 | -
3-Hydroxy-2-methylpropanoate:NAD+ oxidoreductase | 3-hydroxy-2-isobutyrate + NAD(+) ⇌ H(+) + NADH(2-) + (S)-methylmalonate semialdehyde | intracellular | 1.1.1.31, 1.1.1.35 | EAM_0213 or EAM_2346 | -
(S)-Methylmalonate semialdehyde:NAD+ oxidoreductase | H2O + NAD(+) + (S)-methylmalonate semialdehyde ⇌ 2 H(+) + NADH(2-) + methylmalonate(2-) | intracellular | 1.2.1.3 | EAM_2048 | -
(2S,3S)-3-hydroxy-2-methylbutanoyl-CoA:NAD+ oxidoreductase | H(+) + NADH(2-) + 2-methylacetoacetyl-CoA(4-) ⇌ (2S,3S)-3-hydroxy-2-methylbutanoyl-CoA(4-) + NAD(+) | intracellular | 1.1.1.178, 1.1.1.35 | EAM_0213 or EAM_2346 | -
(2S,3S)-3-Hydroxy-2-methylbutanoyl-CoA hydro-liase | H2O + 2-methylbut-2-enoyl-CoA ⇌ (2S,3S)-3-hydroxy-2-methylbutanoyl-CoA(4-) | intracellular | 4.2.1.17 | EAM_0213 or EAM_2346 | -
L-leucine:NAD+ oxidoreductase (deaminating) | H(+) + NADH(2-) + NH4(+) + 4-methyl-2-oxopentanoate ⇌ L-leucine zwitterion + H2O + NAD(+) | intracellular | 1.4.1.9 | EAM_0153 or EAM_2126 or MetaCyc_GJAV_1786_MONOMER | -
L-Leucine:2-oxoglutarate aminotransferase | 4-methyl-2-oxopentanoate + L-glutamate ⇌ L-leucine zwitterion + 2-oxoglutarate | intracellular | 2.6.1.42, 2.6.1.6, 2.6.1.67 | EAM_0153 or EAM_2126 or MetaCyc_GJAV_164_MONOMER | -
L-Valine:2-oxoglutarate aminotransferase | 3-methyl-2-oxobutanoate + L-glutamate ⇌ L-valine zwitterion + 2-oxoglutarate | intracellular | 2.6.1.42, 2.6.1.6 | EAM_0153 or EAM_2126 or EAM_2294 or EAM_3445 or MetaCyc_GJAV_164_MONOMER | -
L-Isoleucine:2-oxoglutarate aminotransferase | 2-oxoglutarate + L-isoleucine zwitterion ⇌ (S)-3-methyl-2-oxovalerate + L-glutamate | intracellular | 2.6.1.42, 2.6.1.67 | EAM_0153 or EAM_2126 or MetaCyc_GJAV_164_MONOMER | -
L-Isoleucine:oxygen oxidoreductase (deaminating) | H2O + L-isoleucine zwitterion + dioxygen ⇌ NH4(+) + hydrogen peroxide + (S)-3-methyl-2-oxovalerate | intracellular | 1.4.3.2 | EAM_0153 or EAM_2126 | -
L-Valine:NAD+ oxidoreductase(deaminating) | H(+) + NADH(2-) + NH4(+) + 3-methyl-2-oxobutanoate ⇌ L-valine zwitterion + H2O + NAD(+) | intracellular | 1.4.1.23, 1.4.1.9 | EAM_0153 or EAM_2126 or EAM_2294 or EAM_3445 | -
L-3-amino-isobutanoate:2-oxoglutarate aminotransferase | 2-oxoglutarate + (S)-3-aminoisobutyric acid zwitterion ⇌ L-glutamate + (S)-methylmalonate semialdehyde | intracellular | 2.6.1.22 | MetaCyc_GJAV_2375_MONOMER | -
3-Hydroxyisopentyl-CoA hydro-lyase | H2O + 3-methylbut-2-enoyl-CoA ⇌ 3-hydroxyisovaleryl-CoA | intracellular | 4.2.1.17 | EAM_0213 or EAM_2346 | -
(S)-3-Hydroxyisobutyryl-CoA hydro-lyase | H2O + methacrylyl-CoA ⇌ (S)-3-hydroxyisobutyryl-CoA | intracellular | 4.2.1.17 | EAM_0213 or EAM_2346 | -